A KEGG organism pathway
Organism: Klebsiella pneumoniae Kp52.145 (Prokaryotes > Bacteria > Enterobacteria > Klebsiella)
Projected from a reference pathway through KEGG orthologs, so not all of it need apply to this organism.

Reaction sequence 1 (genes listed for only part of it):
Step 1: Sulfur-carrier protein => Adenylyl-[sulfur-carrier protein]. Sulfur-carrier protein + ATP <=> Adenylyl-[sulfur-carrier protein] + Diphosphate (R07459, EC 2.7.7.73). Catalysed by sulfur carrier protein ThiS adenylyltransferase: thiF (BN49_4466).
Step 2: Adenylyl-[sulfur-carrier protein] => Thiocarboxy-[sulfur-carrier protein]. [Enzyme]-S-sulfanylcysteine + Adenylyl-[sulfur-carrier protein] + Reduced acceptor <=> AMP + Thiocarboxy-[sulfur-carrier protein] + [Enzyme]-cysteine + Acceptor (R07461, EC 2.8.1.4). Catalysed by tRNA uracil 4-sulfurtransferase: thiI (BN49_1349).
Step 3: New starting compound: L-Tyrosine => Iminoglycine. L-Tyrosine + S-Adenosyl-L-methionine + Reduced acceptor <=> Iminoglycine + 4-Cresol + 5'-Deoxyadenosine + L-Methionine + Acceptor (R10246, EC 4.1.99.19). Catalysed by 2-iminoacetate synthase: thiH (BN49_4469).
Step 4: 1-Deoxy-D-xylulose 5-phosphate + Iminoglycine + Thiocarboxy-[sulfur-carrier protein] => 2-[(2R,5Z)-2-Carboxy-4-methylthiazol-5(2H)-ylidene]ethyl phosphate. 1-Deoxy-D-xylulose 5-phosphate + Iminoglycine + Thiocarboxy-[sulfur-carrier protein] <=> 2-[(2R,5Z)-2-Carboxy-4-methylthiazol-5(2H)-ylidene]ethyl phosphate + Sulfur-carrier protein + 2 H2O (R10247, EC 2.8.1.10). Catalysed by thiazole synthase: thiG (BN49_4468).
Step 5: 2-[(2R,5Z)-2-Carboxy-4-methylthiazol-5(2H)-ylidene]ethyl phosphate => 2-(2-Carboxy-4-methylthiazol-5-yl)ethyl phosphate. Reaction R09977. No gene is listed for this step.
Step 6: New starting compound: Aminoimidazole ribotide => 4-Amino-2-methyl-5-(phosphooxymethyl)pyrimidine. Aminoimidazole ribotide + S-Adenosyl-L-methionine <=> 4-Amino-2-methyl-5-(phosphooxymethyl)pyrimidine + 5'-Deoxyadenosine + L-Methionine + Formate + CO (R03472, EC 4.1.99.17). Catalysed by phosphomethylpyrimidine synthase: thiC (BN49_4464).
Step 7: 4-Amino-2-methyl-5-(phosphooxymethyl)pyrimidine => 4-Amino-5-hydroxymethyl-2-methylpyrimidine diphosphate. ATP + 4-Amino-2-methyl-5-(phosphooxymethyl)pyrimidine <=> ADP + 4-Amino-5-hydroxymethyl-2-methylpyrimidine diphosphate (R04509, EC 2.7.4.7). Catalysed by hydroxymethylpyrimidine/phosphomethylpyrimidine kinase: thiD (BN49_3767).
Step 8: 4-Amino-5-hydroxymethyl-2-methylpyrimidine diphosphate + 2-(2-Carboxy-4-methylthiazol-5-yl)ethyl phosphate => Thiamin monophosphate. 4-Amino-5-hydroxymethyl-2-methylpyrimidine diphosphate + 2-(2-Carboxy-4-methylthiazol-5-yl)ethyl phosphate <=> Thiamin monophosphate + Diphosphate + CO2 (R10712, EC 2.5.1.3). Catalysed by thiamine-phosphate pyrophosphorylase: thiE (BN49_4465).
Step 9: Thiamin monophosphate => Thiamin diphosphate. ATP + Thiamin monophosphate <=> ADP + Thiamin diphosphate (R00617, EC 2.7.4.16). Catalysed by thiamine-monophosphate kinase: thiL (BN49_1343).

Reaction sequence 2:
Step 1: 5-(2-Hydroxyethyl)-4-methylthiazole => 4-Methyl-5-(2-phosphooxyethyl)thiazole. ATP + 5-(2-Hydroxyethyl)-4-methylthiazole <=> ADP + 4-Methyl-5-(2-phosphooxyethyl)thiazole (R04448, EC 2.7.1.50). Catalysed by hydroxyethylthiazole kinase: thiM (BN49_3768).
Step 2: New starting compound: 4-Amino-5-hydroxymethyl-2-methylpyrimidine => 4-Amino-2-methyl-5-(phosphooxymethyl)pyrimidine. ATP + 4-Amino-5-hydroxymethyl-2-methylpyrimidine <=> ADP + 4-Amino-2-methyl-5-(phosphooxymethyl)pyrimidine (R03471, EC 2.7.1.49). Catalysed by hydroxymethylpyrimidine/phosphomethylpyrimidine kinase: thiD.
Step 3: 4-Amino-2-methyl-5-(phosphooxymethyl)pyrimidine => 4-Amino-5-hydroxymethyl-2-methylpyrimidine diphosphate. Reaction R04509 (thiD), as in step 7 of reaction sequence 1.
Step 4: 4-Amino-5-hydroxymethyl-2-methylpyrimidine diphosphate + 4-Methyl-5-(2-phosphooxyethyl)thiazole => Thiamin monophosphate. 4-Amino-5-hydroxymethyl-2-methylpyrimidine diphosphate + 4-Methyl-5-(2-phosphooxyethyl)thiazole <=> Diphosphate + Thiamin monophosphate (R03223, EC 2.5.1.3). Catalysed by thiamine-phosphate pyrophosphorylase: thiE.

Further reactions:
Thiamin monophosphate => Thiamine. Thiamin monophosphate + H2O <=> Thiamine + Orthophosphate (R02135, EC 3.1.3.1, 3.1.3.100). Catalysed by alkaline phosphatase: phoA (BN49_1301); ribosome biogenesis GTPase / thiamine phosphate phosphatase: rsgA (BN49_4872).
Thiamin diphosphate => Thiamin monophosphate. Thiamin diphosphate + H2O <=> Thiamin monophosphate + Orthophosphate (R00615, EC 3.6.1.-). Catalysed by ribosome biogenesis GTPase / thiamine phosphate phosphatase: rsgA.
Thiamin diphosphate => Thiamin triphosphate. Thiamin diphosphate + ADP <=> Thiamin triphosphate + AMP (R11319, EC 2.7.4.3). Catalysed by adenylate kinase: adk (BN49_1431).
Thiamine => 4-Amino-5-hydroxymethyl-2-methylpyrimidine + 5-(2-Hydroxyethyl)-4-methylthiazole. Thiamine + H2O <=> 4-Amino-5-hydroxymethyl-2-methylpyrimidine + 5-(2-Hydroxyethyl)-4-methylthiazole + H+ (R02133, EC 3.5.99.2). Catalysed by thiaminase (transcriptional activator TenA): unnamed protein product (BN49_2895), unnamed protein product (BN49_2820).
Thiamine => Thiamin monophosphate. ATP + Thiamine <=> ADP + Thiamin monophosphate (R02134, EC 2.7.1.89). Catalysed by thiamine kinase: thiK (BN49_2190).
4-Amino-5-aminomethyl-2-methylpyrimidine => 4-Amino-5-hydroxymethyl-2-methylpyrimidine. 4-Amino-5-aminomethyl-2-methylpyrimidine + H2O <=> 4-Amino-5-hydroxymethyl-2-methylpyrimidine + Ammonia (R09993, EC 3.5.99.2). Catalysed by thiaminase (transcriptional activator TenA): unnamed protein product.
D-Glyceraldehyde 3-phosphate + Pyruvate => 1-Deoxy-D-xylulose 5-phosphate. Pyruvate + D-Glyceraldehyde 3-phosphate <=> 1-Deoxy-D-xylulose 5-phosphate + CO2 (R05636, EC 2.2.1.7). Catalysed by 1-deoxy-D-xylulose-5-phosphate synthase: dxs (BN49_1346).
[Enzyme]-cysteine + L-Cysteine => [Enzyme]-S-sulfanylcysteine. [Enzyme]-cysteine + L-Cysteine <=> [Enzyme]-S-sulfanylcysteine + L-Alanine (R07460, EC 2.8.1.7). Catalysed by cysteine desulfurase: iscS (BN49_4070).

This pathway is Thiamine metabolism - Klebsiella pneumoniae Kp52.145.
KEGG pathway kpnk00730
Class: Metabolism > Metabolism of cofactors and vitamins

Modules complete in this genome:
Thiamine biosynthesis, prokaryotes, AIR (+ DXP/tyrosine) => TMP/TPP (M00127)
Thiamine salvage pathway, HMP/HET => TMP (M00899)
